2-oxoglutarate decarboxylation to succinyl-CoA in an organism or community that the file does not name
Subsystem of CC (cumbof/muODE), a genome-scale metabolic model of an organism or community that the file does not name. It holds 7 reactions and 2 genes.

- Pyruvate + NAD + CoA => CO2 + NADH + Acetyl-CoA in the cytosol. pyruvate:NAD+ 2-oxidoreductase (CoA-acetylating) (EC 1.8.1.4), encoded by CP102277_1_808.
- NAD + Glycine + Tetrahydrofolate => CO2 + NADH + NH3 + 5-10-Methylenetetrahydrofolate in the cytosol. glycine synthase (EC 1.4.4.2), encoded by CP102277_1_805.
- NAD + Dihydrolipoamide <=> H+ + NADH + Lipoamide in the cytosol. Dihydrolipoamide:NAD+ oxidoreductase (EC 1.8.1.4), encoded by CP102277_1_808.
- H+ + NAD + CoA + 2-Oxoadipate => CO2 + NADH + Glutaryl-CoA in the cytosol. 2-oxoadipate dehydrogenase complex (EC 1.8.1.4), encoded by CP102277_1_808.
- NAD + Dihydrolipolprotein <=> H+ + NADH + Lipoylprotein in the cytosol. dihydrolipoylprotein:NAD+ oxidoreductase (EC 1.8.1.4), encoded by CP102277_1_808.
- NAD + 2-Oxoglutarate + CoA => CO2 + NADH + Succinyl-CoA in the cytosol. 2-Oxoglutarate dehydrogenase complex (EC 1.8.1.4), encoded by CP102277_1_808.
- NAD + Dihydrolipoamide-E <=> H+ + NADH + Enzyme N6-(lipoyl)lysine in the cytosol. enzyme N6-(dihydrolipoyl)lysine:NAD+ oxidoreductase (EC 1.8.1.4), encoded by CP102277_1_808.

Genes: CP102277_1_808, CP102277_1_805